flavin biosynthesis III (fungi) in an organism or community that the file does not name
Subsystem of Leptolyngbya_sp.O-77 (paromita98/RECONSTRUCTION-OF-GENOME-SCALE-METABOLIC-MODEL), a genome-scale metabolic model of an organism or community that the file does not name. It holds 6 reactions and 3 genes.

1. GTP 7,8-8,9-dihydrolase (diphosphate-forming) (rxn00300_c0), EC 3.5.4.25
   3 H2O + GTP => PPi + 3 H+ + Formate + 2,5-Diamino-6-(5'-phosphoribosylamino)-4-pyrimidineone  (cytosol)
   Genes: NZ_AP017367_1_3371442_3369886

2. 2,5-Diamino-6-hydroxy-4-(5-phosphoribosylamino)-pyrimidine 2-aminohydrolase (rxn02475_c0), EC 3.5.4.26
   H2O + H+ + 2,5-Diamino-6-(5'-phosphoribosylamino)-4-pyrimidineone => NH3 + 5-Amino-6--5-phosphoribosylaminouracil  (cytosol)
   Genes: NZ_AP017367_1_4401420_4402478

3. ATP:riboflavin 5'-phosphotransferase (rxn00392_c0), EC 2.7.1.26
   ATP + Riboflavin => H+ + ADP + FMN  (cytosol)
   Genes: NZ_AP017367_1_786464_785616

4. ATP:FMN adenylyltransferase (rxn00122_c0), EC 2.7.7.2
   ATP + FMN <=> PPi + FAD  (cytosol)
   Genes: NZ_AP017367_1_786464_785616

5. D-ribulose 5-phosphate formate-lyase (L-3,4-dihydroxybutan-2-one 4-phosphate-forming) (rxn05040_c0), EC 4.1.99.12
   D-Ribulose5-phosphate => H+ + Formate + 3-4-dihydroxy-2-butanone4-phosphate  (cytosol)
   Genes: NZ_AP017367_1_3371442_3369886

6. 2,5-diamino-6-ribitylamino-4(3H)-pyrimidinone 5'-phosphate deaminase (rxn10506_c0), EC 3.5.4.26
   H2O + H+ + 2,5-diamino-6-ribitylamino-4(3H)-pyrimidinone 5'-phosphate => NH3 + 5-Amino-6--5-phosphoribitylaminouracil  (cytosol)
   Genes: NZ_AP017367_1_4401420_4402478

Genes: NZ_AP017367_1_786464_785616, NZ_AP017367_1_3371442_3369886, NZ_AP017367_1_4401420_4402478